# PRPP Biosynthesis (SMP0435680)

Organism: Acinetobacter baumannii SDF
Category: Metabolite Pathway / Metabolic
Propagated by homology from SMP0000926

## Description
The biosynthesis of phosphoribosyl pyrophosphate begins as a product of the pentose phosphate and D-ribose 5-phosphate interaction. When catalyzed with a phosphopentomutase, the product is a ribose 1-phosphate. Ribose 1-phosphate can interact spontaneously with ATP resulting in a release of hydrogen ion, ADP and a ribose 1,5-biphosphate. Ribose 1,5-biphosphate is then phosphorylated through a ribose 1,5-bisphosphokinase resulting in the release of ADP and phosphoribosyl pyrophosphate. Phosphoribosyl pyrophosphate will then participate in the purine nucleotides de novo biosynthesis pathway. Alternatively pentose phosphate and D-ribose 5-phosphate's interaction can be phosphorylated through an ATP driven ribose-phosphate diphosphokinase resulting in a release of a hydrogen ion, an AMP and a phosphoribosyl pyrophosphate which will again participate in the purine nucleotides de novo biosynthesis pathway.